AGORA2 Klebsiella pneumoniae subsp pneumoniae KPNIH23: Urea cycle
Organism: Klebsiella pneumoniae subsp pneumoniae KPNIH23
8 reactions and 18 genes.
Reactions are grouped by the subsystem they have in other AGORA2 strains.

1. N-acetylglutamate synthase, EC 2.3.1.1
   Acetyl-CoA + L-glutamate -> N-acetyl-L-glutamate(2-) + CoA + H+  (cytoplasm)
   Genes: 1168064.3.4080_1.peg

2. Acetylornithine deacetylase, reversible, EC 3.5.1.14, 3.5.1.16
   N(2)-acetyl-L-ornithine + H2O <-> Acetate + Ornithine  (cytoplasm)
   Genes: 1168064.3.1187.peg or 1168064.3.1966_14.peg or 1168064.3.2777_10.peg or 1168064.3.3418_10.peg or 1168064.3.458_14.peg

3. Glycine Amidinotransferase, Cytosolic, EC 2.1.4.1
   L-arginine + Glycine <-> guanidinoacetic acid + Ornithine  (cytoplasm)
   Genes: KPNIH23_RS16020 or WP_002887897.1 or KPNIH23_RS15345 or WP_002913732.1 or KPNIH23_RS14210

4. ornithine carbamoyltransferase, EC 2.1.3.3
   Carbamoyl phosphate + Ornithine <-> L-citrulline + H+ + phosphate  (cytoplasm)
   Genes: 1168064.3.3221_21.peg

5. Ornithine Decarboxylase, EC 4.1.1.17
   H+ + Ornithine -> CO2 + Putrescine  (cytoplasm)
   Genes: KPNIH23_RS08950 or WP_004151766.1 or WP_002915990.1 or KPNIH23_RS05590

6. Spermidine Synthase, EC 2.5.1.16
   S-Adenosylmethioninamine + Putrescine -> 5-Methylthioadenosine + H+ + Spermidine  (cytoplasm)
   Genes: KPNIH23_RS08245

7. N-acetyl-g-glutamyl-phosphate reductase, EC 1.2.1.38
   2-acetamido-5-oxopentanoate + NADP+ + phosphate <-> N-acetyl-L-gamma-glutamyl phosphate(3-) + H+ + NADPH  (cytoplasm)
   Genes: 1168064.3.2423_5.peg

8. L-Glutamate 5-Semialdehyde Dehydratase (Spontaneous)
   L-Glutamate 5-semialdehyde -> 1-Pyrroline-5-carboxylate + H2O + H+  (cytoplasm)

Genes: 1168064.3.4080_1.peg, 1168064.3.1187.peg, 1168064.3.1966_14.peg, 1168064.3.2777_10.peg, 1168064.3.3418_10.peg, 1168064.3.458_14.peg, 1168064.3.2423_5.peg, KPNIH23_RS16020, WP_002887897.1, KPNIH23_RS15345, WP_002913732.1, KPNIH23_RS14210, 1168064.3.3221_21.peg, KPNIH23_RS08950, WP_004151766.1, WP_002915990.1, KPNIH23_RS05590, KPNIH23_RS08245